Pseudomonas_SEED_model (Devlin-Moyer/macaw): Porphyrin and chlorophyll metabolism
Organism: Pseudomonas putida KT2440
30 reactions and 24 genes.
The model file names no subsystems; reactions are grouped by the subsystem or pathway that their identifiers have in BiGG, VMH, KEGG or MetaCyc, so a group may be only a fragment of its pathway.

- 4 H+ + UroporphyrinogenI ⇌ 4 CO2 + CoproporphyrinogenI in the cytosol_0. Uroporphyrinogen I carboxy-lyase (EC 4.1.1.37), encoded by PP_5074.
- 2 5-Aminolevulinate → 2 H2O + H+ + Porphobilinogen in the cytosol_0. 5 aminolevulinate hydro lyase adding 5 aminolevulinate and cyclizing porphobilinogen forming (EC 4.2.1.24), encoded by PP_3322 or PP_2913.
- H2O + 4 Porphobilinogen → 4 NH3 + Hydroxymethylbilane in the cytosol_0. porphobilinogen 4 2 carboxyethyl 3 carboxymethylpyrrol 2 ylmethyltransferase hydrolysing (EC 2.5.1.61, 4.3.1.8), encoded by PP_0186.
- Hydroxymethylbilane ⇌ H2O + UroporphyrinogenIII in the cytosol_0. Hydroxymethylbilane hydro-lyase(cyclizing) (EC 4.2.1.75), encoded by PP_0187 or PP_2338.
- 4 H+ + UroporphyrinogenIII ⇌ 4 CO2 + CoproporphyrinogenIII in the cytosol_0. Uroporphyrinogen-III carboxy-lyase (EC 4.1.1.37), encoded by PP_5074.
- 2 S-Adenosyl-L-methionine + CoproporphyrinogenIII ⇌ 2 CO2 + 2 L-Methionine + ProtoporphyrinogenIX + 2 5'-Deoxyadenosine in the cytosol_0. coproporphyrinogen III S adenosyl L methionine oxidoreductasedecarboxylating (EC 1.3.98.3, 1.3.99.22), encoded by PP_4264.
- O2 + 2 H+ + CoproporphyrinogenIII ⇌ 2 H2O + 2 CO2 + ProtoporphyrinogenIX in the cytosol_0. Coproporphyrinogen:oxygen oxidoreductase(decarboxylating) (EC 1.3.3.3), encoded by PP_0073.
- H+ + L-Threonine phosphate → CO2 + (R)-1-Aminopropan-2-yl phosphate in the cytosol_0. L-threonine-O-3-phosphate carboxy-lyase (EC 4.1.1.81), encoded by PP_1676.
- ATP + (R)-1-Aminopropan-2-yl phosphate + Adenosylcobyric acid ⇌ ADP + Phosphate + H+ + Adenosyl cobinamide phosphate in the cytosol_0. adenosylcobyric acid:(R)-1-aminopropan-2-yl phosphate ligase (EC 6.3.1.10), encoded by PP_1675.
- ATP + Adenosyl cobinamide ⇌ ADP + H+ + Adenosyl cobinamide phosphate in the cytosol_0. Adenosyl cobinamide kinase (EC 2.7.1.156), encoded by PP_1678.
- GTP + Adenosyl cobinamide phosphate ⇌ PPi + H+ + Adenosylcobinamide-GDP in the cytosol_0. Adenosyl cobinamide phosphate guanyltransferase (EC 2.7.7.62), encoded by PP_1678.
- alpha-Ribazole + Adenosylcobinamide-GDP ⇌ H+ + GMP + Calomide in the cytosol_0. Adenosylcobalamin 5'-phosphate synthase (EC 2.7.8.26), encoded by PP_1681.
- GTP + Adenosyl cobinamide ⇌ GDP + H+ + Adenosyl cobinamide phosphate in the cytosol_0. rxn04413 (EC 2.7.1.156), encoded by PP_1678.
- 2 H+ + Cobalt-precorrin 8 ⇌ Cobyrinate in the cytosol_0. precorrin-8X methylmutase (EC 5.4.1.2, 5.4.99.60), encoded by PP_5288 or PP_3578.
- FMNH2 + 2 Cob(II)yrinate diamide ⇌ FMN + 3 H+ + 2 Cob(I)yrinate diamide in the cytosol_0. cob(II)yrinic acid-a,c-diamide:FMN oxidoreductase (EC 1.16.8.1), encoded by PP_1674.
- ATP + H+ + Cob(I)yrinate diamide ⇌ Triphosphate + Adenosyl cobyrinate diamide in the cytosol_0. ATP:cob(I)yrinic acid-a,c-diamide Cobeta-adenosyltransferase (EC 2.5.1.17), encoded by PP_1672.
- ATP + H+ + Cobinamide ⇌ Triphosphate + Adenosyl cobinamide in the cytosol_0. ATP:cobinamide Cobeta-adenosyltransferase (EC 2.5.1.17), encoded by PP_1672.
- ATP + 1-Aminopropan-2-ol + Adenosylcobyric acid ⇌ ADP + Phosphate + H+ + Adenosyl cobinamide in the cytosol_0. adenosylcobyric acid:(R)-1-aminopropan-2-ol ligase (ADP-forming) (EC 6.3.1.10), encoded by PP_1675.
- 4 H2O + 4 ATP + 4 L-Glutamine + Adenosyl cobyrinate diamide ⇌ 4 ADP + 4 Phosphate + 4 L-Glutamate + 4 H+ + Adenosylcobyric acid in the cytosol_0. adenosylcobyric acid synthase (glutamine-hydrolysing) (EC 6.3.5.10), encoded by PP_1677.
- ATP + L-Glutamate + tRNA-Glu → PPi + AMP + H+ + L-Glutamyl-tRNA-Glu in the cytosol_0. L-Glutamate:tRNA(Glu) ligase (AMP-forming) (EC 6.1.1.17, 6.1.1.24), encoded by PP_1977.
- NADPH + H+ + L-Glutamyl-tRNA-Glu ⇌ NADP + L-Glutamate1-semialdehyde + tRNA-Glu in the cytosol_0. L glutamate semialdehyde NADP plus oxidoreductaseL glutamyl tRNAGlu forming (EC 1.2.1.70), encoded by PP_0732.
- Nicotinate ribonucleotide + Dimethylbenzimidazole ⇌ H+ + Niacin + alpha-Ribazole 5'-phosphate in the cytosol_0. Nicotinate nucleotide dimethylbenzimidazole phospho D ribosyltransferase (EC 2.4.2.21), encoded by PP_1679.
- H2O + alpha-Ribazole 5'-phosphate → Phosphate + alpha-Ribazole in the cytosol_0. alpha-ribazole 5-phosphate phosphatase (EC 3.1.3.73), encoded by PP_1680.
- 3 H+ + Precorrin 8 ⇌ Hydrogenobyrinate in the cytosol_0. Precorrin 8X 11,12-methylmutase (EC 5.4.1.2, 5.4.99.61), encoded by PP_3578 or PP_5288.
- 2 H2O + 4 fe3 → O2 + 4 H+ + 4 Fe2+ in the cytosol_0. Fe(II):oxygen oxidoreductase (EC 1.16.3.1), encoded by unknown gene.
- Protoporphyrin + Fe2+ ⇌ Heme + 2 H+ in the cytosol_0. protoheme ferro lyase protoporphyrin forming (EC 4.99.1.1), encoded by PP_0744.
- H2O + Heme + Farnesyldiphosphate ⇌ PPi + H+ + hemeO in the cytosol_0. protoheme IX farnesyltransferase (EC 2.5.1.-), encoded by PP_0816 or PP_0110.
- Fe2+ + Sirohydrochlorin → Siroheme + 2 H+ in the cytosol_0. S-Adenosyl-L-methionine:uroporphyrin-III C-methyltransferase (EC 4.99.1.4), encoded by unknown gene.
- 2 Protoporphyrin + 6 H2O → 2 ProtoporphyrinogenIX + 3 O2 in the cytosol_0. Protoporphyrinogen-IX:oxygen oxidoreductase (EC 1.3.3.4), encoded by unknown gene.
- NAD + Precorrin 2 → NADH + 2 H+ + Sirohydrochlorin in the cytosol_0. S-Adenosyl-L-methionine:uroporphyrin-III C-methyltransferase (EC 1.3.1.76), encoded by unknown gene.